A KEGG organism pathway
Organism: Shewanella putrefaciens 200 (Prokaryotes > Bacteria > other Gammaproteobacteria > Shewanella)
Projected from a reference pathway through KEGG orthologs, so not all of it need apply to this organism.

Reaction sequence 1
1. D-Fructose 6-phosphate => D-Glucosamine 6-phosphate. L-Glutamine + D-Fructose 6-phosphate <=> L-Glutamate + D-Glucosamine 6-phosphate (R00768, EC 2.6.1.16). Catalysed by glutamine---fructose-6-phosphate transaminase (isomerizing): Sput200_1077, Sput200_4280.
2. D-Glucosamine 6-phosphate => alpha-D-Glucosamine 1-phosphate. alpha-D-Glucosamine 1-phosphate <=> D-Glucosamine 6-phosphate (R02060, EC 5.4.2.10). Catalysed by phosphoglucosamine mutase: Sput200_2683, Sput200_2982.
3. alpha-D-Glucosamine 1-phosphate => N-Acetyl-alpha-D-glucosamine 1-phosphate. Acetyl-CoA + alpha-D-Glucosamine 1-phosphate <=> CoA + N-Acetyl-alpha-D-glucosamine 1-phosphate (R05332, EC 2.3.1.157). Catalysed by bifunctional UDP-N-acetylglucosamine pyrophosphorylase / glucosamine-1-phosphate N-acetyltransferase: Sput200_4283.
4. N-Acetyl-alpha-D-glucosamine 1-phosphate => UDP-N-acetyl-alpha-D-glucosamine. UTP + N-Acetyl-alpha-D-glucosamine 1-phosphate <=> Diphosphate + UDP-N-acetyl-alpha-D-glucosamine (R00416, EC 2.7.7.23). Catalysed by bifunctional UDP-N-acetylglucosamine pyrophosphorylase / glucosamine-1-phosphate N-acetyltransferase: Sput200_4283.
5. UDP-N-acetyl-alpha-D-glucosamine => UDP-N-acetyl-3-(1-carboxyvinyl)-D-glucosamine. Phosphoenolpyruvate + UDP-N-acetyl-alpha-D-glucosamine <=> UDP-N-acetyl-3-(1-carboxyvinyl)-D-glucosamine + Orthophosphate (R00660, EC 2.5.1.7). Catalysed by UDP-N-acetylglucosamine 1-carboxyvinyltransferase: Sput200_0657, Sput200_2700.
6. UDP-N-acetyl-3-(1-carboxyvinyl)-D-glucosamine => UDP-N-acetylmuramate. UDP-N-acetylmuramate + NAD+ <=> UDP-N-acetyl-3-(1-carboxyvinyl)-D-glucosamine + NADH + H+ (R03191, EC 1.3.1.98). Catalysed by UDP-N-acetylmuramate dehydrogenase: Sput200_0148, Sput200_2701. Alternatively: UDP-N-acetylmuramate + NADP+ <=> UDP-N-acetyl-3-(1-carboxyvinyl)-D-glucosamine + NADPH + H+ (R03192, EC 1.3.1.98). Catalysed by UDP-N-acetylmuramate dehydrogenase: Sput200_0148, Sput200_2701.

Reaction sequence 2
1. D-Ribulose 5-phosphate => D-Arabinose 5-phosphate. D-Arabinose 5-phosphate <=> D-Ribulose 5-phosphate (R01530, EC 5.3.1.13). Catalysed by arabinose-5-phosphate isomerase: Sput200_0650.
2. D-Arabinose 5-phosphate => 3-Deoxy-D-manno-octulosonate 8-phosphate. 3-Deoxy-D-manno-octulosonate 8-phosphate + Orthophosphate <=> Phosphoenolpyruvate + D-Arabinose 5-phosphate + H2O (R03254, EC 2.5.1.55). Catalysed by 2-dehydro-3-deoxyphosphooctonate aldolase (KDO 8-P synthase): Sput200_0800.
3. 3-Deoxy-D-manno-octulosonate 8-phosphate => 3-Deoxy-D-manno-octulosonate. 3-Deoxy-D-manno-octulosonate 8-phosphate + H2O <=> 3-Deoxy-D-manno-octulosonate + Orthophosphate (R03350, EC 3.1.3.45). Catalysed by 3-deoxy-D-manno-octulosonate 8-phosphate phosphatase (KDO 8-P phosphatase): Sput200_0649.
4. 3-Deoxy-D-manno-octulosonate => CMP-3-deoxy-D-manno-octulosonate. CTP + 3-Deoxy-D-manno-octulosonate <=> Diphosphate + CMP-3-deoxy-D-manno-octulosonate (R03351, EC 2.7.7.38). Catalysed by 3-deoxy-manno-octulosonate cytidylyltransferase (CMP-KDO synthetase): Sput200_1883.

Reaction sequence 3
1. D-Glucose 1-phosphate => dTDP-glucose. dTTP + D-Glucose 1-phosphate <=> Diphosphate + dTDP-glucose (R02328, EC 2.7.7.24). Catalysed by glucose-1-phosphate thymidylyltransferase: Sput200_0058, Sput200_2704.
2. dTDP-glucose => dTDP-4-oxo-6-deoxy-D-glucose. dTDP-glucose <=> dTDP-4-oxo-6-deoxy-D-glucose + H2O (R06513, EC 4.2.1.46). Catalysed by dTDP-glucose 4,6-dehydratase: Sput200_0057, Sput200_2575, Sput200_2647, Sput200_2705.
3. dTDP-4-oxo-6-deoxy-D-glucose <=> dTDP-4-dehydro-beta-L-rhamnose (R06514, EC 5.1.3.13). Catalysed by dTDP-4-dehydrorhamnose 3,5-epimerase: Sput200_0065, Sput200_2556, Sput200_2702.
4. dTDP-4-dehydro-beta-L-rhamnose => dTDP-L-rhamnose. dTDP-L-rhamnose + NADP+ <=> dTDP-4-dehydro-beta-L-rhamnose + NADPH + H+ (R02777, EC 1.1.1.133). Catalysed by dTDP-4-dehydrorhamnose reductase: Sput200_0064, Sput200_2703.

Reaction sequence 4
1. 1,6-Anhydro-N-acetyl-beta-muramate => N-Acetylmuramic acid 6-phosphate. ATP + 1,6-Anhydro-N-acetyl-beta-muramate + H2O <=> ADP + N-Acetylmuramic acid 6-phosphate (R12755, EC 2.7.1.170). Catalysed by anhydro-N-acetylmuramic acid kinase: Sput200_1131.
2. N-Acetylmuramic acid 6-phosphate => N-Acetylmuramate. N-Acetylmuramic acid 6-phosphate + H2O <=> N-Acetylmuramate + Orthophosphate (R11785, EC 3.1.3.105). Catalysed by N-acetyl-D-muramate 6-phosphate phosphatase: Sput200_1938.
3. N-Acetylmuramate => N-Acetylmuramic acid alpha-1-phosphate. N-Acetylmuramate + ATP <=> N-Acetylmuramic acid alpha-1-phosphate + ADP (R11024, EC 2.7.1.221). Catalysed by N-acetylmuramate 1-kinase: Sput200_0992.
4. N-Acetylmuramic acid alpha-1-phosphate => UDP-N-acetylmuramate. N-Acetylmuramic acid alpha-1-phosphate + UTP <=> UDP-N-acetylmuramate + Diphosphate (R11025, EC 2.7.7.99). Catalysed by N-acetyl-alpha-D-muramate 1-phosphate uridylyltransferase: Sput200_0993.

Reaction sequence 5
1. UDP-glucose => UDP-glucuronate. UDP-glucose + H2O + 2 NAD+ <=> UDP-glucuronate + 2 NADH + 2 H+ (R00286, EC 1.1.1.22). Catalysed by UDPglucose 6-dehydrogenase: Sput200_2687.
2. UDP-glucuronate <=> UDP-D-galacturonate (R01385, EC 5.1.3.6). Catalysed by UDP-glucuronate 4-epimerase: Sput200_2689.

Reaction sequence 6 (genes listed for only part of it)
1. Sedoheptulose 7-phosphate => D-glycero-beta-D-manno-Heptose 7-phosphate. Reaction R05645. No gene is listed for this step.
2. D-glycero-beta-D-manno-Heptose 7-phosphate => D-glycero-beta-D-manno-Heptose 1,7-bisphosphate. ATP + D-glycero-beta-D-manno-Heptose 7-phosphate <=> ADP + D-glycero-beta-D-manno-Heptose 1,7-bisphosphate (R05646, EC 2.7.1.167). Catalysed by D-beta-D-heptose 7-phosphate kinase / D-beta-D-heptose 1-phosphate adenosyltransferase: Sput200_3178.
3. D-glycero-beta-D-manno-Heptose 1,7-bisphosphate => D-glycero-beta-D-manno-Heptose 1-phosphate. D-glycero-beta-D-manno-Heptose 1,7-bisphosphate + H2O <=> D-glycero-beta-D-manno-Heptose 1-phosphate + Orthophosphate (R05647, EC 3.1.3.82). Catalysed by D-glycero-D-manno-heptose 1,7-bisphosphate phosphatase: Sput200_2378.
4. D-glycero-beta-D-manno-Heptose 1-phosphate => ADP-D-glycero-beta-D-manno-heptose. ATP + D-glycero-beta-D-manno-Heptose 1-phosphate <=> Diphosphate + ADP-D-glycero-beta-D-manno-heptose (R05644, EC 2.7.7.70). Catalysed by D-beta-D-heptose 7-phosphate kinase / D-beta-D-heptose 1-phosphate adenosyltransferase: Sput200_3178.
5. ADP-D-glycero-beta-D-manno-heptose => ADP-L-glycero-beta-D-manno-heptose. Reaction R05176. No gene is listed for this step.

Reaction sequence 7 (genes listed for only part of it)
1. alpha-D-Glucose => alpha-D-Glucose 6-phosphate. Reaction R01786 or R02189. No gene is listed for this step.
2. alpha-D-Glucose 6-phosphate => D-Glucose 1-phosphate. D-Glucose 1-phosphate <=> alpha-D-Glucose 6-phosphate (R00959, EC 5.4.2.2). Catalysed by phosphoglucomutase: Sput200_2109.
3. D-Glucose 1-phosphate => UDP-glucose. UTP + D-Glucose 1-phosphate <=> Diphosphate + UDP-glucose (R00289, EC 2.7.7.9). Catalysed by UTP--glucose-1-phosphate uridylyltransferase: Sput200_1400.

Further reactions
  UDP-2-acetamido-3-amino-2,3-dideoxy-alpha-D-glucuronate => UDP-2,3-diacetamido-2,3-dideoxy-alpha-D-glucuronate. Acetyl-CoA + UDP-2-acetamido-3-amino-2,3-dideoxy-alpha-D-glucuronate <=> CoA + UDP-2,3-diacetamido-2,3-dideoxy-alpha-D-glucuronate (R10100, EC 2.3.1.201). Catalysed by UDP-2-acetamido-3-amino-2,3-dideoxy-glucuronate N-acetyltransferase: Sput200_0060.
  D-Mannose 6-phosphate <=> D-Mannose 1-phosphate (R01818, EC 5.4.2.8). Catalysed by phosphomannomutase: Sput200_1466.
  D-glycero-alpha-D-manno-Heptose 1,7-bisphosphate => D-glycero-alpha-D-manno-Heptose 1-phosphate. D-glycero-alpha-D-manno-Heptose 1,7-bisphosphate + H2O <=> D-glycero-alpha-D-manno-Heptose 1-phosphate + Orthophosphate (R09771, EC 3.1.3.83). Catalysed by D-glycero-D-manno-heptose 1,7-bisphosphate phosphatase: Sput200_2378.
  alpha-D-Galactose => alpha-D-Galactose 1-phosphate. ATP + alpha-D-Galactose <=> ADP + alpha-D-Galactose 1-phosphate (R01092, EC 2.7.1.6). Catalysed by galactokinase: Sput200_3383.
  UDP-glucose <=> UDP-alpha-D-galactose (R00291, EC 5.1.3.2). Catalysed by UDP-glucose 4-epimerase: Sput200_1399.
  D-Glucose 1-phosphate => ADP-glucose. ATP + D-Glucose 1-phosphate <=> Diphosphate + ADP-glucose (R00948, EC 2.7.7.27). Catalysed by glucose-1-phosphate adenylyltransferase: Sput200_1259.
  alpha-D-Glucose 6-phosphate <=> D-Fructose 6-phosphate (R13199, EC 5.3.1.9). Catalysed by glucose-6-phosphate isomerase: Sput200_1048.
  N-Acetyl-D-glucosamine => N-Acetyl-alpha-D-glucosamine 1-phosphate. N-Acetyl-D-glucosamine + ATP <=> N-Acetyl-alpha-D-glucosamine 1-phosphate + ADP (R08968, EC 2.7.1.162, 2.7.1.-). Catalysed by N-acetylmuramate 1-kinase: Sput200_0992.
  D-Fructose => D-Fructose 6-phosphate. ATP + D-Fructose <=> ADP + D-Fructose 6-phosphate (R00760, EC 2.7.1.4). Catalysed by fructokinase: Sput200_1381.

Name of this pathway: Biosynthesis of nucleotide sugars - Shewanella putrefaciens 200
KEGG pathway shp01250
Class: Pathway map

Modules complete in this genome
  CMP-KDO biosynthesis, ribulose-5P => CMP-KDO (M00063)
  dTDP-L-Rha biosynthesis, Glc-1P => dTDP-L-Rha (M00793)
  UDP-GlcNAc biosynthesis, prokaryotes, Fru-6P => UDP-GlcNAc (M00909)
  UDP-MurNAc biosynthesis, Fru-6P => UDP-MurNAc (M00995)
  UDP-GlcA/GalA biosynthesis, UDP-Glc => UDP-GlcA => UDP-GalA (M00999)
  UDP-MurNAc biosynthesis, anhMurNAc => UDP-MurNAc (M00996)
